AGORA2 Escherichia coli MP021017 4: Unassigned
Organism: Escherichia coli MP021017 4
5 reactions and 8 genes.

1. Propanoate:CoA ligase (AMP-forming) irreversible (r0318i)
   ATP + H+ + Propionate → Propinol adenylate + Diphosphate  (cytosol)
   Genes: WP_000078239.1 or ECMP0210174_RS23815

2. Propinol Adenylate:Coa Ligase (AMP-Forming) Ec:6.2.1.17 Ec:6.2.1.1 (r0220)
   Propinol adenylate + CoA ⇌ AMP + H+ + Propanoyl-CoA  (cytosol)
   Genes: ECMP0210174_RS23815 or WP_000078239.1
   MetaNetX MNXR5630

3. ATP:(R)-Glycerate 3-Phosphotransferase Ec:2.7.1.31 (r0339)
   ATP + D-glycerate → 3-Phospho-D-glycerate + ADP + H+  (cytosol)
   Genes: (ECMP0210174_RS03260 or WP_000706344.1) or (ECMP0210174_RS14190 or WP_000789751.1 or ECMP0210174_RS09710)
   MetaNetX MNXR2756

4. Isocitrate:NADP+ Oxidoreductase (Decarboxylating) Ec:1.1.1.42 (r0422)
   Isocitrate + NADP+ ⇌ oxalatosuccinate(3-) + H+ + NADPH  (cytosol)
   Genes: ECMP0210174_RS06695
   KEGG R01899; MetaNetX MNXR105340

5. Oxalosuccinate:NADP+ Oxidoreductase (Decarboxylating) Ec:1.1.1.42 (r0082)
   oxalatosuccinate(3-) + H+ → 2-Oxoglutarate + CO2  (cytosol)
   Genes: ECMP0210174_RS06695
   KEGG R00268; MetaNetX MNXR105305

Genes: ECMP0210174_RS06695, ECMP0210174_RS23815, WP_000078239.1, ECMP0210174_RS03260, WP_000706344.1, ECMP0210174_RS14190, WP_000789751.1, ECMP0210174_RS09710